One subsystem of Listeria_monocytogenes_SLCC_2540 (opencobra/cobratoolbox), a genome-scale metabolic model of Listeria monocytogenes: 15 reactions and 12 genes.

reaction | equation | compartment | EC | gene rule | PMID
1-deoxy-D-xylulose 5-phosphate synthase | Glyceraldehyde 3-phosphate + H+ + pyruvate => CO2 + 1-deoxy-D-xylulose 5-phosphate | cytosol | 2.2.1.7 | 879089.6.peg.1416 | -
1-deoxy-D-xylulose reductoisomerase, reversible | 1-deoxy-D-xylulose 5-phosphate + H+ + NADPH <=> 2-C-methyl-D-erythritol 4-phosphate + NADP+ | cytosol | - | 879089.6.peg.1367 | -
2-C-methyl-D-erythritol 4-phosphate cytidylyltransferase | 2-C-methyl-D-erythritol 4-phosphate + CTP + H+ => 4-(cytidine 5-diphospho)-2-C-methyl-D-erythritol + Diphosphate | cytosol | 2.7.7.60 | 879089.6.peg.243 | -
4-(cytidine 5-diphospho)-2-C-methyl-D-erythritol kinase | 4-(cytidine 5-diphospho)-2-C-methyl-D-erythritol + ATP => 2-phospho-4-(cytidine 5-diphospho)-2-C-methyl-D-erythritol + ADP + H+ | cytosol | 2.7.1.148 | 879089.6.peg.195 | -
2-C-methyl-D-erythritol 2,4-cyclodiphosphate synthase | 2-phospho-4-(cytidine 5-diphospho)-2-C-methyl-D-erythritol => 2-C-methyl-D-erythritol 2,4-cyclodiphosphate + CMP | cytosol | 4.6.1.12 | 879089.6.peg.244 | -
2C-methyl-D-erythritol 2,4 cyclodiphosphate dehydratase | 2-C-methyl-D-erythritol 2,4-cyclodiphosphate + NADH => 1-hydroxy-2-methyl-2-(E)-butenyl 4-diphosphate + H2O + NAD+ | cytosol | - | 879089.6.peg.1521 | -
1-hydroxy-2-methyl-2-(E)-butenyl 4-diphosphate reductase (dmpp) | 1-hydroxy-2-methyl-2-(E)-butenyl 4-diphosphate + H+ + NADH => Dimethylallyl diphosphate + H2O + NAD+ | cytosol | 1.17.1.2 | 879089.6.peg.1531 | -
4-hydroxy-3-methylbut-2-enyl diphosphate reductase (NADP), reversible | 1-hydroxy-2-methyl-2-(E)-butenyl 4-diphosphate + H+ + NADPH <=> Dimethylallyl diphosphate + H2O + NADP+ | cytosol | - | 879089.6.peg.1531 | -
1-hydroxy-2-methyl-2-(E)-butenyl 4-diphosphate reductase (ipdp) | 1-hydroxy-2-methyl-2-(E)-butenyl 4-diphosphate + H+ + NADH => H2O + Isopentenyl diphosphate + NAD+ | cytosol | 1.17.1.2 | 879089.6.peg.1531 | -
geranylgeranyltranstransferase | 2-trans,6-trans,10-trans-geranylgeranyl diphosphate(3-) + Isopentenyl diphosphate => all-trans-Pentaprenyl diphosphate + Diphosphate | cytosol | 2.5.1.81 | (879089.6.peg.2683 or 879089.6.peg.2013) or (879089.6.peg.2011 or 879089.6.peg.2684) | -
trans-pentaprenyltranstransferase | Isopentenyl diphosphate + all-trans-Pentaprenyl diphosphate => all-trans-Hexaprenyl diphosphate + Diphosphate | cytosol | 2.5.1.- | (879089.6.peg.2683 or 879089.6.peg.2013) or (879089.6.peg.2011 or 879089.6.peg.2684) | -
trans-hexaprenyltranstransferase | all-trans-Hexaprenyl diphosphate + Isopentenyl diphosphate => all-trans-Heptaprenyl diphosphate + Diphosphate | cytosol | 2.5.1.- | (879089.6.peg.2011 or 879089.6.peg.2684) and (879089.6.peg.2683 or 879089.6.peg.2013) | -
all-trans-Heptaprenyltransferase | all-trans-Heptaprenyl diphosphate + Isopentenyl diphosphate => all-trans-Octaprenyl diphosphate + Diphosphate | cytosol | - | - | -
di-trans,poly-cis-Decaprenyl-diphosphate:isopentenyl-diphosphate | 7 Isopentenyl diphosphate + trans,trans,cis-Geranylgeranyl diphosphate => 7 Diphosphate + Undecaprenyl diphosphate | cytosol | - | 879089.6.peg.1365 | -
isopentenyl-diphosphateNAD(P)+ oxidoreductase | 1-hydroxy-2-methyl-2-(E)-butenyl 4-diphosphate + H+ + NADPH => H2O + Isopentenyl diphosphate + NADP+ | cytosol | - | 879089.6.peg.1531 | -

Genes: 879089.6.peg.195, 879089.6.peg.1531, 879089.6.peg.1367, 879089.6.peg.1416, 879089.6.peg.2683, 879089.6.peg.2013, 879089.6.peg.2011, 879089.6.peg.2684, 879089.6.peg.1365, 879089.6.peg.1521, 879089.6.peg.244, 879089.6.peg.243

Subsystem: Terpenoid backbone biosynthesis